One subsystem of Path2Models BMID000000140466, a genome-scale metabolic model of Macaca mulatta: 16 reactions and 41 genes.
The model assigns no subsystems; reactions are grouped by the KEGG pathway of their KEGG reaction, so a group may be only a fragment of its pathway. Arrows are two-way because the pipeline did not curate directions.

- 1-acylglycerone 3-phosphate + fatty alcohol <=> Long-chain acid anion + O-alkylglycerone phosphate in the intracellular. 1-Acyl-glycerone-3-phosphate:long-chain-alcohol O-3-phospho-2-oxopropanyltransferase (EC 2.5.1.26), encoded by AGPS.
- H2O + 2-Acyl-1-alkyl-sn-glycero-3-phosphate <=> 2 H(+) + phosphate + 1-alkyl-2-acyl-sn-glycerol in the intracellular. 1-Alkyl-2-acyl-sn-glycero-3-phosphate phosphohydrolase (EC 3.1.3.4), encoded by PLPP3 or PLPP2 or LPIN2 or LPIN3 or LPIN1.
- CDP-ethanolamine(1-) + 1-alkyl-2-acyl-sn-glycerol <=> CMP + 1-alkyl-2-acyl-sn-glycero-3-phosphoethanolamine in the intracellular. CDPethanolamine:1-alkyl-2-acylglycerol ethanolaminephosphotransferase (EC 2.7.8.1), encoded by SELENOI or CEPT1.
- 2-acyl-1-alkyl-sn-glycero-3-phosphocholine + CMP <=> CDP-choline(1-) + 1-alkyl-2-acyl-sn-glycerol in the intracellular. R07389 (EC 2.7.8.2), encoded by CHPT1 or CEPT1.
- H(+) + 1-alkyl-2-acetyl-sn-glycero-3-phosphocholine + CMP <=> 1-alkyl-2-acetyl-sn-glycerol + CDP-choline(1-) in the intracellular. CDP-choline:1-alkyl-2-acetylglycerol cholinephosphotransferase (EC 2.7.8.2), encoded by CHPT1 or CEPT1.
- H(+) + 1-alkyl-sn-glycero-3-phosphocholine + acetate <=> 1-alkyl-2-acetyl-sn-glycero-3-phosphocholine + H2O in the intracellular. 1-Alkyl-2-acetyl-sn-glycero-3-phosphocholine acetohydrolase (EC 3.1.1.47), encoded by PAFAH1B1 or LOC697586 or PAFAH1B2 or PLA2G7 or PAFAH1B3 or PAFAH2 or LPCAT4 or LPCAT2 or LPCAT1.
- 1-alkyl-sn-glycero-3-phosphocholine + acetyl-CoA(4-) <=> CoA + 1-alkyl-2-acetyl-sn-glycero-3-phosphocholine in the intracellular. Acetyl-CoA:1-alkyl-sn-glycero-3-phosphocholine 2-O-acetyltransferase (EC 2.3.1.67), encoded by LPCAT4 or LPCAT2 or LPCAT1 or PAFAH1B1 or LOC697586 or PAFAH1B2 or PLA2G7 or PAFAH1B3 or PAFAH2.
- 1-alkyl-sn-glycero-3-phosphocholine + fatty acid anion <=> 2-acyl-1-alkyl-sn-glycero-3-phosphocholine + H2O in the intracellular. Plasmanylcholine 2-acylhydrolase (EC 3.1.1.4), encoded by PLA2G4B or PLA2G1B or PLA2G12A or PLA2G6 or PLA2G2E or PLA2G2A or PLA2G5 or PLA2G2D or PLA2G4D or PLA2G4F or PLA2G12B or PLA2G4A or PLA2G2C or LOC717517 or PLA2G3 or PLA2G4C or PLAAT3 or LPCAT2 or LPCAT1.
- 1-alkyl-sn-glycero-3-phosphocholine + acyl-CoA <=> CoA + 2-acyl-1-alkyl-sn-glycero-3-phosphocholine in the intracellular. Acyl-CoA:1-alkyl-sn-glycero-3-phosphocholine O-acyltransferase (EC 2.3.1.23, 2.3.1.63), encoded by LPCAT2 or LPCAT1 or PLA2G4B or PLA2G1B or PLA2G12A or PLA2G6 or PLA2G2E or PLA2G2A or PLA2G5 or PLA2G2D or PLA2G4D or PLA2G4F or PLA2G12B or PLA2G4A or PLA2G2C or LOC717517 or PLA2G3 or PLA2G4C or PLAAT3.
- 1-(alk-1-enyl)-sn-glycero-3-phosphoethanolamine + fatty acid anion <=> 1-(alk-1-enyl)-2-acyl-sn-glycero-3-phosphoethanolamine + H2O in the intracellular. Plasmenylethanolamine 2-acylhydrolase (EC 3.1.1.4), encoded by PLA2G4B or PLA2G1B or PLA2G12A or PLA2G6 or PLA2G2E or PLA2G2A or PLA2G5 or PLA2G2D or PLA2G4D or PLA2G4F or PLA2G12B or PLA2G4A or PLA2G2C or LOC717517 or PLA2G3 or PLA2G4C or PLAAT3 or LPCAT4.
- CoA + 1-(alk-1-enyl)-2-acyl-sn-glycero-3-phosphoethanolamine <=> acyl-CoA + 1-(alk-1-enyl)-sn-glycero-3-phosphoethanolamine in the intracellular. Acyl-CoA:1-alkenylglycerophosphoethanolamine O-acyltransferase (EC 2.3.1.121), encoded by LPCAT4 or PLA2G4B or PLA2G1B or PLA2G12A or PLA2G6 or PLA2G2E or PLA2G2A or PLA2G5 or PLA2G2D or PLA2G4D or PLA2G4F or PLA2G12B or PLA2G4A or PLA2G2C or LOC717517 or PLA2G3 or PLA2G4C or PLAAT3.
- H(+) + H2O + 1-(alk-1-enyl)-sn-glycero-3-phosphoethanolamine <=> ethanolamine + 1-(1-Alkenyl)-sn-glycero-3-phosphate in the intracellular. 1-(1-Alkenyl)-sn-glycero-3-phosphoethanolamine ethanolaminehydrolase (EC 3.1.4.39), encoded by ENPP2.
- H(+) + 1-(alk-1-enyl)-2-acyl-sn-glycero-3-phosphoethanolamine + H2O <=> ethanolamine + 2-Acyl-1-(1-alkenyl)-sn-glycero-3-phosphate in the intracellular. R07385 (EC 3.1.4.4), encoded by PLD1 or PLD3 or PLD4 or PLD2.
- H2O + 1-(alk-1-enyl)-sn-glycero-3-phosphoethanolamine <=> H(+) + phosphoethanolamine + 1-(1-Alkenyl)-sn-glycerol in the intracellular. Lysoplasmalogen ethanolamine phosphohydrolase (EC 3.1.4.-), encoded by ENPP6.
- H(+) + phosphoethanolamine + 1-O-(alk-1-enyl)-2-O-acylglycerol <=> 1-(alk-1-enyl)-2-acyl-sn-glycero-3-phosphoethanolamine + H2O in the intracellular. Plasmenylethanolamine ethanolamine phosphohydrolase (EC 3.1.4.3), encoded by SELENOI or CEPT1.
- H(+) + 1-(alk-1-enyl)-2-acyl-sn-glycero-3-phosphoethanolamine + CMP <=> 1-O-(alk-1-enyl)-2-O-acylglycerol + CDP-ethanolamine(1-) in the intracellular. R07384 (EC 2.7.8.1), encoded by SELENOI or CEPT1.

Genes: AGPS, PLPP3, PLPP2, LPIN2, LPIN3, LPIN1, CHPT1, CEPT1, SELENOI, PAFAH1B1, LOC697586, PAFAH1B2, PLA2G7, PAFAH1B3, PAFAH2, LPCAT4, LPCAT2, LPCAT1, PLA2G4B, PLA2G1B, PLA2G12A, PLA2G6, PLA2G2E, PLA2G2A, PLA2G5, PLA2G2D, PLA2G4D, PLA2G4F, PLA2G12B, PLA2G4A, PLA2G2C, LOC717517, PLA2G3, PLA2G4C, PLAAT3, PLD1, PLD3, PLD4, PLD2, ENPP2, ENPP6

Subsystem: Ether lipid metabolism